Path2Models BMID000000142315: Tetracycline biosynthesis
Organism: Geobacter sulfurreducens (strain DL-1 / KN400)
1 reaction and 4 genes.
The model assigns no subsystems; reactions are grouped by the KEGG pathway of their KEGG reaction, so a group may be only a fragment of its pathway. Arrows are two-way because the pipeline did not curate directions.

- H(+) + malonyl-CoA(5-) + ADP + phosphate <-> acetyl-CoA(4-) + ATP + bicarbonate in the intracellular. Acetyl-CoA:carbon-dioxide ligase (ADP-forming) (EC 6.4.1.2), encoded by KN400_1431 or KN400_2041 or KN400_2042 or KN400_2312.

Genes: KN400_1431, KN400_2041, KN400_2042, KN400_2312